Cardiolipin Biosynthesis CL(20:2(11Z,14Z)/18:2(9Z,12Z)/20:4(5Z,8Z,11Z,14Z)/22:5(4Z,7Z,10Z,13Z,16Z)) (SMP0703574)

Organism: Rattus norvegicus
Category: Metabolite Pathway / Metabolic

Description:
Cardiolipin (CL) is an important component of the inner mitochondrial membrane where it constitutes about 20% of the total lipid composition. It is essential for the optimal function of numerous enzymes that are involved in mitochondrial energy metabolism (Wikipedia). Cardiolipin biosynthesis occurs mainly in the mitochondria, but there also exists an alternative synthesis route for CDP-diacylglycerol that takes place in the endoplasmic reticulum. This second route may supplement this pathway. All membrane-localized enzymes are coloured dark green in the image. First, dihydroxyacetone phosphate (or glycerone phosphate) from glycolysis is used by the cytosolic enzyme glycerol-3-phosphate dehydrogenase [NAD(+)] to synthesize sn-glycerol 3-phosphate. Second, the mitochondrial outer membrane enzyme glycerol-3-phosphate acyltransferase esterifies an acyl-group to the sn-1 position of sn-glycerol 3-phosphate to form 1-acyl-sn-glycerol 3-phosphate (lysophosphatidic acid or LPA). Third, the enzyme 1-acyl-sn-glycerol-3-phosphate acyltransferase converts LPA into phosphatidic acid (PA or 1,2-diacyl-sn-glycerol 3-phosphate) by esterifying an acyl-group to the sn-2 position of the glycerol backbone. PA is then transferred to the inner mitochondrial membrane to continue cardiolipin synthesis. Fourth, magnesium-dependent phosphatidate cytidylyltransferase catalyzes the conversion of PA into CDP-diacylglycerol. Fifth, CDP-diacylglycerol--glycerol-3-phosphate 3-phosphatidyltransferase synthesizes phosphatidylglycerophosphate (PGP). Sixth, phosphatidylglycerophosphatase and protein-tyrosine phosphatase dephosphorylates PGP to form phosphatidylglycerol (PG). Last, cardiolipin synthase catalyzes the synthesis of cardiolipin by transferring a phosphatidyl group from a second CDP-diacylglycerol to PG. It requires a divalent metal cation cofactor.

References:
PMID 15057822, PMID 22673903, PMID 15489334, PMID 15632090